One subsystem of S. cerevisiae iND750 (saragcorreia/consensus_tsmm), a genome-scale metabolic model of Saccharomyces cerevisiae S288C: 18 reactions and 23 genes.

1. _1,3-beta-glucan synthase, EC 2.4.1.34
   UDPglucose => 1,3-beta-D-Glucan + H+ + UDP  (cytosol)
   Genes: (ELO2 and GSC2) or (ELO2 and FKS1) or (ELO2 and FKS3)

2. glycogen synthase (UDPGlc), EC 2.4.1.11
   UDPglucose => Glycogen + H+ + UDP  (cytosol)
   Genes: (GSY2) or (GSY1)

3. glycogen phosphorylase, EC 2.4.1.1
   Glycogen + Phosphate => D-Glucose 1-phosphate  (cytosol)
   Genes: GPH1

4. glycogen (starch) synthase, EC 2.4.1.11
   H2O + UDPglucose => (1,4-alpha-D-Glucosyl)n + H+ + UDP  (cytosol)
   Genes: (GSY1) or (GSY2)

5. _1,4-alpha-glucan branching enzyme, EC 2.4.1.18
   (1,4-alpha-D-Glucosyl)n => Glycogen + H2O  (cytosol)
   Genes: GLC3

6. hydroxyacylglutathione hydrolase, mitochondrial, EC 3.1.2.6
   H2O + (R)-S-Lactoylglutathione => Reduced glutathione + H+ + D-Lactate  (mitochondria)
   Genes: GLO4

7. D-lactate dehydrogenase, mitochondrial, EC 1.1.2.4
   2 Ferricytochrome c + D-Lactate => 2 Ferrocytochrome c + Pyruvate  (mitochondria)
   Genes: DLD1

8. L-Lactate dehydrogenase, mitochondrial, EC 1.1.2.3
   2 Ferricytochrome c + L-Lactate => 2 Ferrocytochrome c + Pyruvate  (mitochondria)
   Genes: CYB2

9. L-sorbitol dehydrogenase (L-sorbose-producing), EC 1.1.1.14
   NAD+ + L-Sorbitol => H+ + NADH + L-Sorbose  (cytosol)
   Genes: SOR1

10. sucrose hydrolyzing enxyme, extracellular, EC 3.2.1.26
   H2O + Sucrose => D-Fructose + D-Glucose  (extraorganism)
   Genes: SUC2

11. alpha,alpha-trehalose-phosphate synthase (UDP-forming), EC 2.4.1.15
   D-Glucose 6-phosphate + UDPglucose => H+ + alpha,alpha'-Trehalose 6-phosphate + UDP  (cytosol)
   Genes: (TPS2 and TPS1 and TSL1) or (TPS3 and TPS2 and TPS1)

12. trehalose-phosphatase, EC 3.1.3.12
   H2O + alpha,alpha'-Trehalose 6-phosphate => Phosphate + Trehalose  (cytosol)
   Genes: (TPS2 and TPS1 and TSL1) or (TPS3 and TPS2 and TPS1)

13. alpha,alpha-trehalase, EC 3.2.1.28
   H2O + Trehalose => 2 D-Glucose  (cytosol)
   Genes: (NTH2) or (NTH1)

14. D-sorbitol reductase, EC 1.1.1.21
   D-Glucose + H+ + NADPH => NADP+ + D-Sorbitol  (cytosol)
   Genes: GRE3

15. D-sorbitol dehydrogenase (D-fructose producing), EC 1.1.1.14
   NAD+ + D-Sorbitol => D-Fructose + H+ + NADH  (cytosol)
   Genes: SOR1

16. alpha,alpha-trehalase (vacuolar), EC 3.2.1.28
   H2O + Trehalose => 2 D-Glucose  (vacuole)
   Genes: ATH1

17. hydroxyacylglutathione hydrolase, EC 3.1.2.6
   H2O + (R)-S-Lactoylglutathione => Reduced glutathione + H+ + D-Lactate  (cytosol)
   Genes: GLO2

18. lactoylglutathione lyase, EC 4.4.1.5
   Reduced glutathione + Methylglyoxal => (R)-S-Lactoylglutathione  (cytosol)
   Genes: GLO1

Genes: ELO2, GSC2, FKS1, FKS3, DLD1, GLC3, GPH1, GSY2, GSY1, GLO2, GLO4, GLO1, CYB2, SOR1, GRE3, SUC2, TPS2, TPS1, TSL1, TPS3, NTH2, NTH1, ATH1

Subsystem: Alternate Carbon Metabolism